Benzoxazinoid biosynthesis in Desulfarculus baarsii (strain ATCC 33931 / DSM 2075 / VKM B-1802 / 2st14)
Subsystem of Path2Models BMID000000141744, a genome-scale metabolic model of Desulfarculus baarsii (strain ATCC 33931 / DSM 2075 / VKM B-1802 / 2st14). It holds 1 reaction and 4 genes.
The model assigns no subsystems; reactions are grouped by the KEGG pathway of their KEGG reaction, so a group may be only a fragment of its pathway. Arrows are two-way because the pipeline did not curate directions.

reaction | equation | compartment | EC | gene rule | PMID
(1S,2R)-1-C-(indol-3-yl)glycerol 3-phosphate D-glyceraldehyde-3-phosphate-lyase | indole + D-glyceraldehyde 3-phosphate <=> (1S,2R)-1-C-(indol-3-yl)glycerol 3-phosphate(2-) | intracellular | 4.1.2.8, 4.2.1.20 | Deba_0632 or MetaCyc_GH2J_310_MONOMER or MetaCyc_GH2J_645_MONOMER or MetaCyc_GH2J_646_MONOMER | -

Genes: Deba_0632, MetaCyc_GH2J_310_MONOMER, MetaCyc_GH2J_645_MONOMER, MetaCyc_GH2J_646_MONOMER